# Cardiolipin Biosynthesis CL(14:0/i-16:0/i-18:0/i-21:0) (SMP0203765)

Organism: Homo sapiens
Category: Metabolic

## Summary
Cardiolipin (CL) is an important component of the inner mitochondrial membrane where it constitutes about 20% of the total lipid composition. It is essential for the optimal function of numerous enzymes that are involved in mitochondrial energy metabolism (Wikipedia). Cardiolipin biosynthesis occurs mainly in the mitochondria, but there also exists an alternative synthesis route for CDP-diacylglycerol that takes place in the endoplasmic reticulum. This second route may supplement this pathway. All membrane-localized enzymes are coloured dark green in the image. First, dihydroxyacetone phosphate (or glycerone phosphate) from glycolysis is used by the cytosolic enzyme glycerol-3-phosphate dehydrogenase [NAD(+)] to synthesize sn-glycerol 3-phosphate. Second, the mitochondrial outer membrane enzyme glycerol-3-phosphate acyltransferase esterifies an acyl-group to the sn-1 position of sn-glycerol 3-phosphate to form 1-acyl-sn-glycerol 3-phosphate (lysophosphatidic acid or LPA). Third, the enzyme 1-acyl-sn-glycerol-3-phosphate acyltransferase converts LPA into phosphatidic acid (PA or 1,2-diacyl-sn-glycerol 3-phosphate) by esterifying an acyl-group to the sn-2 position of the glycerol backbone. PA is then transferred to the inner mitochondrial membrane to continue cardiolipin synthesis. Fourth, magnesium-dependent phosphatidate cytidylyltransferase catalyzes the conversion of PA into CDP-diacylglycerol. Fifth, CDP-diacylglycerol--glycerol-3-phosphate 3-phosphatidyltransferase synthesizes phosphatidylglycerophosphate (PGP). Sixth, phosphatidylglycerophosphatase and protein-tyrosine phosphatase dephosphorylates PGP to form phosphatidylglycerol (PG). Last, cardiolipin synthase catalyzes the synthesis of cardiolipin by transferring a phosphatidyl group from a second CDP-diacylglycerol to PG. It requires a divalent metal cation cofactor.

## Reactions among these elements
1. Dihydroxyacetone phosphate + NADH => Glycerol 3-phosphate + NAD; catalysed by Glycerol-3-phosphate dehydrogenase [NAD(+)], cytoplasmic (GPD1)
2. Tetradecanoyl-CoA  + Glycerol 3-phosphate => Coenzyme A + LysoPA(14:0/0:0); catalysed by Glycerol-3-phosphate acyltransferase (GPAM), glycerol-3-phosphate acyltransferase

## Proteins
Glycerol-3-phosphate dehydrogenase [NAD(+)], cytoplasmic (GPD1, P21695); 1-Acyl-sn-glycerol-3-phosphate acyltransferase epsilon (AGPAT5, Q9NUQ2); Phosphatidate cytidylyltransferase 2 (CDS2, O95674); CDP-diacylglycerol--glycerol-3-phosphate 3-phosphatidyltransferase, mitochondrial (PGS1, Q32NB8); Phosphatidylglycerophosphatase and protein-tyrosine phosphatase 1 (PTPMT1, Q8WUK0); Cardiolipin synthase (CRLS1, Q9UJA2); Glycerol-3-phosphate acyltransferase

## Genes in the diagram
GPAM

## Metabolites
CDP-DG(i-18:0/i-21:0); Coenzyme A; Cytidine monophosphate; Cytidine triphosphate; Dihydroxyacetone phosphate; Glycerol 3-phosphate; Hydrogen Ion; Isohexadecanoyl-CoA; LysoPA(14:0/0:0); NAD; NADH; PG(16:0/16:0); Phosphate; Pyrophosphate; Tetradecanoyl-CoA ; Water

## References
PMID 16678169, PMID 21173190, PMID 22409430, PMID 16460752, PMID 24549054, PMID 7772607, PMID 14702039, PMID 17974005